Pathway: Benzoate degradation - Pseudomonas protegens CHA0
KEGG pathway pprc00362
Organism: Pseudomonas protegens CHA0 (Prokaryotes > Bacteria > other Gammaproteobacteria > Pseudomonas)
Derived from the reference map by orthology, which does not show that the pathway is active here.
Class: Metabolism > Xenobiotics biodegradation and metabolism

[Catechol ortho-cleavage, catechol => 3-oxoadipate (module M00568, complete in this genome)]
1. Catechol => cis,cis-Muconate. Catechol + Oxygen <=> cis,cis-Muconate (R00817, EC 1.13.11.1). Catalysed by catechol 1,2-dioxygenase: catA (PFLCHA0_c39180).
2. cis,cis-Muconate <=> (S)-5-Oxo-2,5-dihydrofuran-2-acetate (R06989, EC 5.5.1.1). Catalysed by muconate cycloisomerase: catB (PFLCHA0_c39200).
3. (S)-5-Oxo-2,5-dihydrofuran-2-acetate <=> 2-Oxo-2,3-dihydrofuran-5-acetate (R06990, EC 5.3.3.4). Catalysed by muconolactone D-isomerase: catC (PFLCHA0_c39190).
4. 2-Oxo-2,3-dihydrofuran-5-acetate => 3-Oxoadipate. 2-Oxo-2,3-dihydrofuran-5-acetate + H2O <=> 3-Oxoadipate (R02991, EC 3.1.1.24). Catalysed by 3-oxoadipate enol-lactonase: pcaD (PFLCHA0_c13600), rutD (PFLCHA0_c15820).

[Further reactions]
  Cyclohexane-1-carboxylate => trans-4-Hydroxycyclohexanecarboxylate. Cyclohexane-1-carboxylate + 2 Reduced ferredoxin + Oxygen + 2 H+ <=> trans-4-Hydroxycyclohexanecarboxylate + 2 Oxidized ferredoxin + H2O (R13327, EC 1.14.15.40). Catalysed by ferredoxin, 2Fe-2S: fdx1 (PFLCHA0_c49440).
  2-Hydroxymuconate <=> gamma-Oxalocrotonate (R03966, EC 5.3.2.6). Catalysed by 4-oxalocrotonate tautomerase: PFLCHA0_c27200.
  3-Oxoadipyl-CoA => Succinyl-CoA + Acetyl-CoA. Succinyl-CoA + Acetyl-CoA <=> CoA + 3-Oxoadipyl-CoA (R00829, EC 2.3.1.16, 2.3.1.174). Catalysed by acetyl-CoA acyltransferase: fadA1 (PFLCHA0_c15170), fadA3 (PFLCHA0_c19950), fadA4 (PFLCHA0_c44020); 3-oxoadipyl-CoA thiolase: pcaF (PFLCHA0_c13550).
  3,4-Dihydroxybenzoate => 3-Carboxy-cis,cis-muconate. 3,4-Dihydroxybenzoate + Oxygen <=> 3-Carboxy-cis,cis-muconate (R01631, EC 1.13.11.3). Catalysed by protocatechuate 3,4-dioxygenase, alpha subunit: pcaG1 (PFLCHA0_c13570), pcaG2 (PFLCHA0_c53670); protocatechuate 3,4-dioxygenase, beta subunit: pcaH1 (PFLCHA0_c13560), pcaH2 (PFLCHA0_c53680).
  3-Carboxy-cis,cis-muconate => 2-Carboxy-2,5-dihydro-5-oxofuran-2-acetate. 2-Carboxy-2,5-dihydro-5-oxofuran-2-acetate <=> 3-Carboxy-cis,cis-muconate (R03307, EC 5.5.1.2). Catalysed by 3-carboxy-cis,cis-muconate cycloisomerase: pcaB (PFLCHA0_c13590).
  2-Carboxy-2,5-dihydro-5-oxofuran-2-acetate <=> 2-Oxo-2,3-dihydrofuran-5-acetate. 2-Carboxy-2,5-dihydro-5-oxofuran-2-acetate <=> 2-Oxo-2,3-dihydrofuran-5-acetate + CO2 (R03470, EC 4.1.1.44). Catalysed by 4-carboxymuconolactone decarboxylase: pcaC1 (PFLCHA0_c09040), pcaC2 (PFLCHA0_c13610).
  4-Hydroxybenzoate <=> 3,4-Dihydroxybenzoate. 4-Hydroxybenzoate + Oxygen + NADPH + H+ <=> 3,4-Dihydroxybenzoate + NADP+ + H2O (R01298, EC 1.14.13.2). Catalysed by p-hydroxybenzoate 3-monooxygenase: pobA (PFLCHA0_c51300).
  4-Hydroxybenzoyl-CoA => 4-Hydroxybenzoate. 4-Hydroxybenzoyl-CoA + H2O <=> 4-Hydroxybenzoate + CoA (R01301, EC 3.1.2.23). Catalysed by 4-hydroxybenzoyl-CoA thioesterase: ybgC (PFLCHA0_c47420).
  Pimeloyl-CoA => 6-Carboxyhex-2-enoyl-CoA. Pimeloyl-CoA + NAD+ <=> 6-Carboxyhex-2-enoyl-CoA + NADH + H+ (R05311, EC 1.3.1.62). Catalysed by pimeloyl-CoA dehydrogenase large subunit: yngJ2 (PFLCHA0_c15160); pimeloyl-CoA dehydrogenase small subunit: yngJ1 (PFLCHA0_c15150).
  3-Hydroxypimeloyl-CoA => 3-Oxopimeloyl-CoA. 3-Hydroxypimeloyl-CoA + NAD+ <=> 3-Oxopimeloyl-CoA + NADH + H+ (R05305, EC 1.1.1.35). Catalysed by 3-hydroxyacyl-CoA dehydrogenase / enoyl-CoA hydratase / 3-hydroxybutyryl-CoA epimerase: fadJ (PFLCHA0_c18730); 3-hydroxyacyl-CoA dehydrogenase / enoyl-CoA hydratase / 3-hydroxybutyryl-CoA epimerase / enoyl-CoA isomerase: fadB3 (PFLCHA0_c19940); 3-hydroxyacyl-CoA dehydrogenase: fadB2 (PFLCHA0_c15180).
  3-Oxopimeloyl-CoA => Glutaryl-CoA. 3-Oxopimeloyl-CoA + CoA <=> Glutaryl-CoA + Acetyl-CoA (R05586, EC 2.3.1.16). Catalysed by acetyl-CoA acyltransferase: fadA1, fadA3, fadA4.
  Glutaryl-CoA => Crotonoyl-CoA. Glutaryl-CoA + Electron-transferring flavoprotein <=> Crotonoyl-CoA + Reduced electron-transferring flavoprotein + CO2 (R02488, EC 1.3.8.6). Catalysed by glutaryl-CoA dehydrogenase: mmgC1 (PFLCHA0_c01180).
  Crotonoyl-CoA => (S)-3-Hydroxybutanoyl-CoA. (S)-3-Hydroxybutanoyl-CoA <=> Crotonoyl-CoA + H2O (R03026, EC 4.2.1.17). Catalysed by enoyl-CoA hydratase: echA4 (PFLCHA0_c30920); 3-hydroxyacyl-CoA dehydrogenase / enoyl-CoA hydratase / 3-hydroxybutyryl-CoA epimerase: fadJ; 3-hydroxyacyl-CoA dehydrogenase / enoyl-CoA hydratase / 3-hydroxybutyryl-CoA epimerase / enoyl-CoA isomerase: fadB3.
  (S)-3-Hydroxybutanoyl-CoA => Acetoacetyl-CoA. (S)-3-Hydroxybutanoyl-CoA + NADP+ <=> Acetoacetyl-CoA + NADPH + H+ (R01976, EC 1.1.1.157). Catalysed by 3-hydroxybutyryl-CoA dehydrogenase: hbd (PFLCHA0_c22110).
  Acetoacetyl-CoA => Acetyl-CoA. 2 Acetyl-CoA <=> CoA + Acetoacetyl-CoA (R00238, EC 2.3.1.16, 2.3.1.9). Catalysed by acetyl-CoA C-acetyltransferase: fadA1, fadI1 (PFLCHA0_c07150), fadA2 (PFLCHA0_c18720), atoB1 (PFLCHA0_c23860), fadI2 (PFLCHA0_c29880), thlA1 (PFLCHA0_c30940), thlA2 (PFLCHA0_c35160), PFLCHA0_c36850, atoB2 (PFLCHA0_c52550); acetyl-CoA acyltransferase: fadA1, fadA3, fadA4.
  (1E)-4-Oxobut-1-ene-1,2,4-tricarboxylate <=> (1E,3E)-4-Hydroxybuta-1,3-diene-1,2,4-tricarboxylate (R07839, EC 5.3.2.8). Catalysed by 4-oxalomesaconate tautomerase: PFLCHA0_c27490.
  Benzoate => (1R,6S)-1,6-Dihydroxycyclohexa-2,4-diene-1-carboxylate. Benzoate + NADH + H+ + Oxygen <=> (1R,6S)-1,6-Dihydroxycyclohexa-2,4-diene-1-carboxylate + NAD+ (R05621, EC 1.14.12.10). Catalysed by benzoate/toluate 1,2-dioxygenase subunit alpha: xylX2 (PFLCHA0_c39160); benzoate/toluate 1,2-dioxygenase subunit beta: xylY2 (PFLCHA0_c39150); benzoate/toluate 1,2-dioxygenase reductase component: xylZ2 (PFLCHA0_c39140).
  (1R,6S)-1,6-Dihydroxycyclohexa-2,4-diene-1-carboxylate => Catechol. (1R,6S)-1,6-Dihydroxycyclohexa-2,4-diene-1-carboxylate + NAD+ <=> Catechol + NADH + CO2 + H+ (R00813, EC 1.3.1.25). Catalysed by dihydroxycyclohexadiene carboxylate dehydrogenase: xylL (PFLCHA0_c39130).
  Benzoate => (1R,6S)-1,6-Dihydroxycyclohexa-2,4-diene-1-carboxylate. Benzoate + NADPH + H+ + Oxygen <=> (1R,6S)-1,6-Dihydroxycyclohexa-2,4-diene-1-carboxylate + NADP+ (R05622, EC 1.14.12.10). Catalysed by benzoate/toluate 1,2-dioxygenase subunit alpha: xylX2; benzoate/toluate 1,2-dioxygenase subunit beta: xylY2; benzoate/toluate 1,2-dioxygenase reductase component: xylZ2.

[Modules complete in this genome]
  Benzoate degradation, benzoate => catechol / methylbenzoate => methylcatechol (M00551)
  Catechol ortho-cleavage, catechol => 3-oxoadipate (M00568)
